One subsystem of GCF_964251365.1 (pascalaldo/bigg_models_data), a genome-scale metabolic model of an organism or community that the file does not name: 89 reactions and 83 genes.
The model file names no subsystems; reactions are grouped by the subsystem or pathway that their identifiers have in BiGG, VMH, KEGG or MetaCyc, so a group may be only a fragment of its pathway.

1. Adenylate kinase, EC 2.7.4.3
   AMP + ATP <-> 2 ADP  (cytosol)
   Genes: CLOINNGCF_964251365_11500
   Rhea 12973, 12974; KEGG R00127; MetaNetX MNXR95450

2. Adentylate kinase (GTP), EC 2.7.4.10, 2.7.4.4
   AMP + GTP <-> ADP + GDP  (cytosol)
   Genes: CLOINNGCF_964251365_11500
   Rhea 29863, 29864; MetaNetX MNXR95452

3. Adenylate cyclase, EC 4.6.1.1
   ATP -> CAMP + Diphosphate  (cytosol)
   Genes: CLOINNGCF_964251365_06000 or CLOINNGCF_964251365_07465
   Rhea 15389, 15390; KEGG R00089; MetaNetX MNXR95444

4. 3',5'-cyclic-nucleotide phosphodiesterase, EC 3.1.4.17, 3.1.4.53
   CAMP + H2O -> AMP + H+  (cytosol)
   Genes: CLOINNGCF_964251365_14995 or CLOINNGCF_964251365_19530
   Rhea 25277, 25278; KEGG R00191; MetaNetX MNXR95886

5. ADPribose diphosphatase, EC 3.6.1.13
   ADPribose + H2O -> AMP + 2 H+ + Alpha-D-Ribose 5-phosphate  (cytosol)
   Genes: CLOINNGCF_964251365_14335 or CLOINNGCF_964251365_14565
   MetaNetX MNXR95480

6. ATP amine hydrolysis (spontaneous), EC 3.5.4.17, 3.5.4.18
   ATP + H2O + H+ -> ITP + Ammonium  (cytosol)
   Genes: none (spontaneous)
   Rhea 13037, 13038; KEGG R00088; MetaNetX MNXR96130

7. Adentylate kinase (ITP)
   AMP + ITP <-> ADP + IDP  (cytosol)
   Genes: CLOINNGCF_964251365_11500
   Rhea 29867, 29868; MetaNetX MNXR95453

8. Nucleoside triphosphate pyrophosphorylase (itp), EC 3.6.1.-, 3.6.1.8, 3.6.1.9
   H2O + ITP -> H+ + IMP + Diphosphate  (cytosol)
   Genes: CLOINNGCF_964251365_05970 or CLOINNGCF_964251365_12575
   Rhea 29399, 29400; KEGG R00720; MetaNetX MNXR102056

9. 5'-nucleotidase (IMP), EC 3.1.3.5, 3.1.3.99
   H2O + IMP -> Inosine + Phosphate  (cytosol)
   Genes: CLOINNGCF_964251365_01460
   Rhea 27718, 27719; KEGG R01126; MetaNetX MNXR102030

10. Inosine hydrolase, EC 3.2.2.1, 3.2.2.2, 3.2.2.8
   H2O + Inosine -> Hypoxanthine + D-Ribose  (cytosol)
   Genes: CLOINNGCF_964251365_17900
   Rhea 16657, 16658; KEGG R01770; MetaNetX MNXR100844

11. Hypoxanthine dehydrogenase, EC 1.17.1.4
   H2O + Hypoxanthine + NAD+ -> H+ + NADH + Xanthine  (cytosol)
   Genes: (CLOINNGCF_964251365_03290 and CLOINNGCF_964251365_03295) or (CLOINNGCF_964251365_03290 and CLOINNGCF_964251365_03295 and CLOINNGCF_964251365_03300)
   Rhea 24670, 24671; KEGG R01768; MetaNetX MNXR100747

12. Purine-nucleoside phosphorylase (Xanthosine), EC 2.4.2.-, 2.4.2.1
   Phosphate + Xanthosine <-> Alpha-D-Ribose 1-phosphate + Xanthine  (cytosol)
   Genes: CLOINNGCF_964251365_08880 or CLOINNGCF_964251365_18255
   Rhea 27638, 27639; KEGG R02297; MetaNetX MNXR103349

13. Purine-nucleoside phosphorylase (Adenosine), EC 2.4.2.1
   Adenosine + Phosphate <-> Adenine + Alpha-D-Ribose 1-phosphate  (cytosol)
   Genes: CLOINNGCF_964251365_08880 or CLOINNGCF_964251365_16020 or CLOINNGCF_964251365_18255
   Rhea 27642, 27643; KEGG R01561; MetaNetX MNXR103343

14. Adenine deaminase, EC 3.5.4.2
   Adenine + H2O + H+ -> Hypoxanthine + Ammonium  (cytosol)
   Genes: CLOINNGCF_964251365_07760 or CLOINNGCF_964251365_18940
   Rhea 23688, 23689; KEGG R01244; MetaNetX MNXR95443

15. Hypoxanthine phosphoribosyltransferase (Hypoxanthine), EC 2.4.2.8
   Hypoxanthine + 5-Phospho-alpha-D-ribose 1-diphosphate -> IMP + Diphosphate  (cytosol)
   Genes: CLOINNGCF_964251365_17175
   Rhea 17973, 17974; KEGG R01132; MetaNetX MNXR100752

16. Purine-nucleoside phosphorylase (Inosine), EC 2.4.2.1, 2.4.2.15
   Inosine + Phosphate <-> Hypoxanthine + Alpha-D-Ribose 1-phosphate  (cytosol)
   Genes: CLOINNGCF_964251365_08880 or CLOINNGCF_964251365_18255
   Rhea 27646, 27647; KEGG R01863; MetaNetX MNXR103347

17. Purine-nucleoside phosphorylase (Deoxyinosine), EC 2.4.2.1, 2.4.2.4
   Deoxyinosine + Phosphate <-> 2-Deoxy-D-ribose 1-phosphate + Hypoxanthine  (cytosol)
   Genes: CLOINNGCF_964251365_08880 or CLOINNGCF_964251365_18255
   Rhea 27750, 27751; KEGG R02748; MetaNetX MNXR103348

18. Deoxyuridine phosphorylase, EC 2.4.2.1, 2.4.2.2, 2.4.2.3, 2.4.2.4
   Deoxyuridine + Phosphate <-> 2-Deoxy-D-ribose 1-phosphate + Uracil  (cytosol)
   Genes: CLOINNGCF_964251365_01215 or CLOINNGCF_964251365_08880
   Rhea 22824, 22825; KEGG R02484; MetaNetX MNXR97818

19. Purine-nucleoside phosphorylase (Deoxyadenosine), EC 2.4.2.1
   Deoxyadenosine + Phosphate <-> 2-Deoxy-D-ribose 1-phosphate + Adenine  (cytosol)
   Genes: CLOINNGCF_964251365_08880 or CLOINNGCF_964251365_18255
   Rhea 27742, 27743; KEGG R02557; MetaNetX MNXR103344

20. Purine-nucleoside phosphorylase (Deoxyguanosine), EC 2.4.2.1, 2.4.2.4
   Deoxyguanosine + Phosphate <-> 2-Deoxy-D-ribose 1-phosphate + Guanine  (cytosol)
   Genes: CLOINNGCF_964251365_08880 or CLOINNGCF_964251365_18255
   Rhea 27738, 27739; KEGG R01969; MetaNetX MNXR103346

21. Thymidine phosphorylase, EC 2.4.2.2, 2.4.2.4
   Phosphate + Thymidine <-> 2-Deoxy-D-ribose 1-phosphate + Thymine  (cytosol)
   Genes: CLOINNGCF_964251365_01215
   Rhea 16037, 16038; KEGG R01570; MetaNetX MNXR104887

22. Guanine deaminase, EC 3.5.4.3
   Guanine + H2O + H+ -> Ammonium + Xanthine  (cytosol)
   Genes: CLOINNGCF_964251365_08190
   Rhea 14665, 14666; KEGG R01676; MetaNetX MNXR100464

23. Xanthine phosphoribosyltransferase, EC 2.4.2.22, 2.4.2.8
   5-Phospho-alpha-D-ribose 1-diphosphate + Xanthine -> Diphosphate + Xanthosine 5'-phosphate  (cytosol)
   Genes: CLOINNGCF_964251365_20045
   Rhea 10800, 10801; KEGG R02142; MetaNetX MNXR105243

24. Guanine phosphoribosyltransferase, EC 2.4.2.22, 2.4.2.7, 2.4.2.8
   Guanine + 5-Phospho-alpha-D-ribose 1-diphosphate -> GMP + Diphosphate  (cytosol)
   Genes: CLOINNGCF_964251365_17175
   Rhea 25424, 25425; KEGG R01229; MetaNetX MNXR100409

25. Guanylate kinase (GMP:ATP), EC 2.7.4.8
   ATP + GMP <-> ADP + GDP  (cytosol)
   Genes: CLOINNGCF_964251365_06715
   Rhea 20780, 20781; KEGG R00332; MetaNetX MNXR100144

26. Purine-nucleoside phosphorylase (Guanosine), EC 2.4.2.1, 2.4.2.15
   Guanosine + Phosphate <-> Guanine + Alpha-D-Ribose 1-phosphate  (cytosol)
   Genes: CLOINNGCF_964251365_08880 or CLOINNGCF_964251365_18255
   Rhea 13233, 13234; KEGG R02147; MetaNetX MNXR103345

27. Pyrimidine-nucleoside phosphorylase (uracil), EC 2.4.2.2, 2.4.2.3
   Phosphate + Uridine <-> Alpha-D-Ribose 1-phosphate + Uracil  (cytosol)
   Genes: CLOINNGCF_964251365_01215 or CLOINNGCF_964251365_13070
   Rhea 24388, 24389; KEGG R01876; MetaNetX MNXR103377

28. Uracil phosphoribosyltransferase, EC 2.4.2.9
   5-Phospho-alpha-D-ribose 1-diphosphate + Uracil -> Diphosphate + UMP  (cytosol)
   Genes: CLOINNGCF_964251365_02305 or CLOINNGCF_964251365_04865
   Rhea 13017, 13018; KEGG R00966; MetaNetX MNXR105142

29. 5'-nucleotidase (UMP), EC 3.1.3.5
   H2O + UMP -> Phosphate + Uridine  (cytosol)
   Genes: CLOINNGCF_964251365_04780
   Rhea 29359, 29360; KEGG R00963; MetaNetX MNXR102032

30. Uridine kinase  ATPUridine, EC 2.7.1.213, 2.7.1.48
   ATP + Uridine -> ADP + H+ + UMP  (cytosol)
   Genes: CLOINNGCF_964251365_05905 or CLOINNGCF_964251365_13940
   Rhea 16825, 16826; KEGG R00964; MetaNetX MNXR105162

31. UMP kinase, EC 2.7.4.14, 2.7.4.22, 2.7.4.4
   ATP + UMP <-> ADP + UDP  (cytosol)
   Genes: CLOINNGCF_964251365_01005 or CLOINNGCF_964251365_01640
   Rhea 24400, 24401; KEGG R00158; MetaNetX MNXR105118

32. Uridine kinase (GTP:Uridine), EC 2.7.1.48
   GTP + Uridine -> GDP + H+ + UMP  (cytosol)
   Genes: CLOINNGCF_964251365_05905 or CLOINNGCF_964251365_13940
   Rhea 27650, 27651; KEGG R00968; MetaNetX MNXR105163

33. Adenine phosphoribosyltransferase, EC 2.4.2.7, 2.4.2.8
   Adenine + 5-Phospho-alpha-D-ribose 1-diphosphate -> AMP + Diphosphate  (cytosol)
   Genes: CLOINNGCF_964251365_14130
   Rhea 16609, 16610; KEGG R00190; MetaNetX MNXR95482

34. Cytidine deaminase, EC 3.5.4.5
   Cytidine + H2O + H+ -> Ammonium + Uridine  (cytosol)
   Genes: CLOINNGCF_964251365_01770
   Rhea 16069, 16070; KEGG R01878; MetaNetX MNXR97039

35. ATP:cytidine 5'-phosphotransferase, EC 2.7.1.213, 2.7.1.48
   ATP + Cytidine -> ADP + CMP + H+  (cytosol)
   Genes: CLOINNGCF_964251365_05905 or CLOINNGCF_964251365_13940
   Rhea 24674, 24675; KEGG R00513; MetaNetX MNXR97041

36. Cytidine kinase (GTP), EC 2.7.1.213, 2.7.1.48
   Cytidine + GTP -> CMP + GDP + H+  (cytosol)
   Genes: CLOINNGCF_964251365_05905 or CLOINNGCF_964251365_13940
   Rhea 28162, 28163; KEGG R00517; MetaNetX MNXR97042

37. Cytidylate kinase (CMP), EC 2.7.4.14, 2.7.4.25
   ATP + CMP <-> ADP + CDP  (cytosol)
   Genes: CLOINNGCF_964251365_01640
   Rhea 11600, 11601; KEGG R00512; MetaNetX MNXR97047

38. Nucleoside-diphosphate kinase (ATP:CDP), EC 2.7.4.6
   ATP + CDP <-> ADP + CTP  (cytosol)
   Genes: CLOINNGCF_964251365_16895
   Rhea 25237, 25238; KEGG R00570; MetaNetX MNXR101936

39. Nucleoside triphosphate pyrophosphorylase (ctp), EC 3.6.1.65, 3.6.1.8, 3.6.1.9
   CTP + H2O -> CMP + H+ + Diphosphate  (cytosol)
   Genes: CLOINNGCF_964251365_03435 or CLOINNGCF_964251365_10340
   Rhea 27762, 27763; KEGG R00515; MetaNetX MNXR102053

40. Ribonucleoside triphosphate reductase  CTP, EC 1.17.4.2
   CTP + Reduced thioredoxin -> DCTP + H2O + Oxidized thioredoxin  (cytosol)
   Genes: CLOINNGCF_964251365_01120 or CLOINNGCF_964251365_07365 or CLOINNGCF_964251365_09235 or CLOINNGCF_964251365_14820
   KEGG R02022; MetaNetX MNXR104076

41. DCTP deaminase, EC 3.5.4.13
   DCTP + H2O + H+ -> DUTP + Ammonium  (cytosol)
   Genes: CLOINNGCF_964251365_04760
   Rhea 22680, 22681; KEGG R02325; MetaNetX MNXR97201

42. DUTP diphosphatase, EC 3.6.1.-, 3.6.1.23, 3.6.1.9
   DUTP + H2O -> DUMP + H+ + Diphosphate  (cytosol)
   Genes: CLOINNGCF_964251365_00140
   Rhea 10248, 10249; KEGG R02100; MetaNetX MNXR97822

43. 5'-nucleotidase (dUMP), EC 3.1.3.5, 3.1.3.89
   DUMP + H2O -> Deoxyuridine + Phosphate  (cytosol)
   Genes: CLOINNGCF_964251365_04780
   Rhea 29355, 29356; KEGG R02102; MetaNetX MNXR102028

44. Deoxyuridine kinase (ATP:Deoxyuridine), EC 2.7.1.145, 2.7.1.21
   ATP + Deoxyuridine -> ADP + DUMP + H+  (cytosol)
   Genes: CLOINNGCF_964251365_02790
   Rhea 28206, 28207; KEGG R02099; MetaNetX MNXR97817

45. Uridylate kinase (dUMP), EC 2.7.4.13, 2.7.4.4, 2.7.4.9
   ATP + DUMP <-> ADP + DUDP  (cytosol)
   Genes: CLOINNGCF_964251365_01005 or CLOINNGCF_964251365_01640 or CLOINNGCF_964251365_03410
   Rhea 30655, 30656; KEGG R02098; MetaNetX MNXR105160

46. Nucleoside-diphosphate kinase (ATP:dUDP), EC 2.7.4.6
   ATP + DUDP <-> ADP + DUTP  (cytosol)
   Genes: CLOINNGCF_964251365_16895
   Rhea 28582, 28583; KEGG R02331; MetaNetX MNXR101938

47. Nucleoside-diphosphate kinase (ATP:dCDP), EC 2.7.4.6
   ATP + DCDP <-> ADP + DCTP  (cytosol)
   Genes: CLOINNGCF_964251365_16895
   Rhea 27678, 27679; KEGG R02326; MetaNetX MNXR101939

48. Nucleoside triphosphate pyrophosphorylase (dctp), EC 3.6.1.12, 3.6.1.65, 3.6.1.9
   DCTP + H2O -> DCMP + H+ + Diphosphate  (cytosol)
   Genes: CLOINNGCF_964251365_02670 or CLOINNGCF_964251365_03435 or CLOINNGCF_964251365_10340
   Rhea 22636, 22637; KEGG R01668; MetaNetX MNXR97203

49. Cytidylate kinase (dCMP), EC 2.7.4.13, 2.7.4.14, 2.7.4.25
   ATP + DCMP <-> ADP + DCDP  (cytosol)
   Genes: CLOINNGCF_964251365_01640
   Rhea 25094, 25095; KEGG R01665; MetaNetX MNXR97053

50. Pyruvate kinase(4), EC 2.7.1.40
   CDP + H+ + Phosphoenolpyruvate -> CTP + Pyruvate  (cytosol)
   Genes: CLOINNGCF_964251365_12740
   KEGG R00572; MetaNetX MNXR103373

51. Ribonucleoside-diphosphate reductase (CDP), EC 1.17.4.1
   CDP + Reduced thioredoxin -> DCDP + H2O + Oxidized thioredoxin  (cytosol)
   Genes: CLOINNGCF_964251365_01120 or CLOINNGCF_964251365_04135 or CLOINNGCF_964251365_09235 or CLOINNGCF_964251365_10935 or CLOINNGCF_964251365_11255 or CLOINNGCF_964251365_14715 or (CLOINNGCF_964251365_04140 and CLOINNGCF_964251365_04145)
   KEGG R02024; MetaNetX MNXR104064

52. Deoxycytidine deaminase, EC 3.5.4.5
   Deoxycytidine + H2O + H+ -> Deoxyuridine + Ammonium  (cytosol)
   Genes: CLOINNGCF_964251365_01770 or CLOINNGCF_964251365_04760
   Rhea 13433, 13434; KEGG R02485; MetaNetX MNXR97207

53. Deoxyguanylate kinase (dGMP:ATP), EC 2.7.4.12, 2.7.4.13, 2.7.4.8
   ATP + DGMP <-> ADP + DGDP  (cytosol)
   Genes: CLOINNGCF_964251365_06715
   Rhea 12697, 12698; KEGG R02090; MetaNetX MNXR97320

54. Nucleoside-diphosphate kinase (ATP:dGDP), EC 2.7.4.6
   ATP + DGDP <-> ADP + DGTP  (cytosol)
   Genes: CLOINNGCF_964251365_16895
   Rhea 27690, 27691; KEGG R01857; MetaNetX MNXR96118

55. Nucleoside triphosphate tripolyhydrolase, EC 3.1.5.1
   DGTP + H2O -> Deoxyguanosine + Inorganic triphosphate  (cytosol)
   Genes: CLOINNGCF_964251365_09210
   Rhea 15193, 15194; KEGG R01856; MetaNetX MNXR102057

56. Diguanylate cyclase
   2 GTP -> Cyclic diguanosine monophosphate + 2 Diphosphate  (cytosol)
   Genes: CLOINNGCF_964251365_00150 or CLOINNGCF_964251365_04900 or CLOINNGCF_964251365_06095 or CLOINNGCF_964251365_06130 or CLOINNGCF_964251365_06480 or CLOINNGCF_964251365_07555 or CLOINNGCF_964251365_08385 or CLOINNGCF_964251365_12475 or CLOINNGCF_964251365_13600 or CLOINNGCF_964251365_14460 or CLOINNGCF_964251365_15000 or CLOINNGCF_964251365_17775 or CLOINNGCF_964251365_17975 or CLOINNGCF_964251365_18075 or CLOINNGCF_964251365_21785
   MetaNetX MNXR97353

57. GTP amine hydrolysis (spontaneous)
   GTP + H2O + H+ -> Ammonium + XTP  (cytosol)
   Genes: none (spontaneous)
   MetaNetX MNXR100459

58. Nucleoside triphosphate pyrophosphorylase (xtp), EC 3.6.1.-, 3.6.1.66
   H2O + XTP -> H+ + Diphosphate + Xanthosine 5'-phosphate  (cytosol)
   Genes: CLOINNGCF_964251365_05970 or CLOINNGCF_964251365_12575
   Rhea 28610, 28611; KEGG R02720; MetaNetX MNXR102051

59. Guanylate cyclase, EC 4.6.1.1, 4.6.1.2
   GTP -> 3',5'-Cyclic GMP + Diphosphate  (cytosol)
   Genes: CLOINNGCF_964251365_02100 or CLOINNGCF_964251365_06000 or CLOINNGCF_964251365_08385 or CLOINNGCF_964251365_08590 or CLOINNGCF_964251365_15830 or CLOINNGCF_964251365_17975
   Rhea 13665, 13666; KEGG R00434; MetaNetX MNXR100463

60. 3',5'-cyclic-nucleotide phosphodiesterase, EC 3.1.4.17, 3.1.4.35
   3',5'-Cyclic GMP + H2O -> GMP + H+  (cytosol)
   Genes: CLOINNGCF_964251365_14655 or CLOINNGCF_964251365_14995 or CLOINNGCF_964251365_15000 or CLOINNGCF_964251365_17975 or CLOINNGCF_964251365_19530
   Rhea 16957, 16958; KEGG R01234; MetaNetX MNXR100078

61. Linear diguanylate phosphodiesterase
   5-Phosphoguanylyl(3->5)guanosine + H2O -> 2 GMP + H+  (cytosol)
   Genes: CLOINNGCF_964251365_17375
   MetaNetX MNXR101036

62. Nucleoside-diphosphate kinase (ATP:GDP), EC 2.7.4.6
   ATP + GDP <-> ADP + GTP  (cytosol)
   Genes: CLOINNGCF_964251365_16895
   Rhea 27686, 27687; KEGG R00330; MetaNetX MNXR96119

63. Nucleoside-diphosphate kinase (ATP:UDP), EC 2.7.4.6
   ATP + UDP <-> ADP + UTP  (cytosol)
   Genes: CLOINNGCF_964251365_16895
   Rhea 25098, 25099; KEGG R00156; MetaNetX MNXR101935

64. Nucleoside triphosphate pyrophosphorylase (utp), EC 3.6.1.8, 3.6.1.9
   H2O + UTP -> H+ + Diphosphate + UMP  (cytosol)
   Genes: CLOINNGCF_964251365_16265
   Rhea 29395, 29396; KEGG R00662; MetaNetX MNXR102055

65. Ribonucleoside triphosphate reductase  UTP, EC 1.17.4.2
   Reduced thioredoxin + UTP -> DUTP + H2O + Oxidized thioredoxin  (cytosol)
   Genes: CLOINNGCF_964251365_01120 or CLOINNGCF_964251365_07365 or CLOINNGCF_964251365_09235 or CLOINNGCF_964251365_14820
   KEGG R02023; MetaNetX MNXR104079

66. Nicotinate-nucleotide adenylyltransferase, EC 2.7.7.1, 2.7.7.18
   ATP + H+ + Nicotinate D-ribonucleotide <-> Deamino-NAD+ + Diphosphate  (cytosol)
   Genes: CLOINNGCF_964251365_00690
   Rhea 22860, 22861; KEGG R03005; MetaNetX MNXR101978

67. 5'-nucleotidase (AMP), EC 3.1.3.5
   AMP + H2O -> Adenosine + Phosphate  (cytosol)
   Genes: CLOINNGCF_964251365_01460
   Rhea 29375, 29376; KEGG R00183; MetaNetX MNXR102037

68. Adenosine kinase, EC 2.7.1.20, 2.7.1.74
   Adenosine + ATP -> ADP + AMP + H+  (cytosol)
   Genes: CLOINNGCF_964251365_11500
   Rhea 20824, 20825; KEGG R00185; MetaNetX MNXR95456

69. Nucleoside-triphosphatase (GTP), EC 3.6.1.15, 3.6.1.5, 3.6.5.1, 3.6.5.2, 3.6.5.3, 3.6.5.4, 3.6.5.5, 3.6.5.6
   GTP + H2O -> GDP + H+ + Phosphate  (cytosol)
   Genes: CLOINNGCF_964251365_03765 or CLOINNGCF_964251365_08060 or CLOINNGCF_964251365_14210 or CLOINNGCF_964251365_22040 or (CLOINNGCF_964251365_09205 and CLOINNGCF_964251365_22040 and CLOINNGCF_964251365_22045)
   Rhea 19669, 19670; KEGG R00335; MetaNetX MNXR102043

70. Pyruvate kinase(2), EC 2.7.1.40
   H+ + Phosphoenolpyruvate + UDP -> Pyruvate + UTP  (cytosol)
   Genes: CLOINNGCF_964251365_12740
   KEGG R00659; MetaNetX MNXR103372

71. Pyruvate kinase(3), EC 2.7.1.40
   GDP + H+ + Phosphoenolpyruvate -> GTP + Pyruvate  (cytosol)
   Genes: CLOINNGCF_964251365_12740
   Rhea 30295, 30296; KEGG R00430; MetaNetX MNXR100460

72. Ribonucleoside-diphosphate reductase (ADP), EC 1.17.4.1
   ADP + Reduced thioredoxin -> DADP + H2O + Oxidized thioredoxin  (cytosol)
   Genes: CLOINNGCF_964251365_01120 or CLOINNGCF_964251365_04135 or CLOINNGCF_964251365_09235 or CLOINNGCF_964251365_10935 or CLOINNGCF_964251365_11255 or CLOINNGCF_964251365_14715 or (CLOINNGCF_964251365_04140 and CLOINNGCF_964251365_04145)
   KEGG R02017; MetaNetX MNXR104060

73. Deoxyadenylate kinase, EC 2.7.4.11, 2.7.4.13, 2.7.4.3
   ATP + DAMP <-> ADP + DADP  (cytosol)
   Genes: CLOINNGCF_964251365_11500
   Rhea 23100, 23101; KEGG R01547; MetaNetX MNXR96117

74. Nucleoside-diphosphate kinase (ATP:dADP), EC 2.7.4.6
   ATP + DADP <-> ADP + DATP  (cytosol)
   Genes: CLOINNGCF_964251365_16895
   Rhea 27674, 27675; KEGG R01137; MetaNetX MNXR101940

75. DATP amine hydrolysis (spontaneous)
   DATP + H2O + H+ -> DITP(4-) + Ammonium  (cytosol)
   Genes: none (spontaneous)
   MetaNetX MNXR97174

76. Nucleoside-triphosphatase (dITP)
   DITP(4-) + H2O -> DIDP; 2'-deoxyinosine-5'-diphosphate(3-) + H+ + Phosphate  (cytosol)
   Genes: CLOINNGCF_964251365_12575
   Rhea 30859, 30860; MetaNetX MNXR102040

77. Nucleoside triphosphate pyrophosphorylase (ditp), EC 3.6.1.-, 3.6.1.66
   DITP(4-) + H2O -> DIMP C10H12N4O7P + H+ + Diphosphate  (cytosol)
   Genes: CLOINNGCF_964251365_05970 or CLOINNGCF_964251365_12575
   Rhea 28342, 28343; KEGG R03531; MetaNetX MNXR102050

78. 5'-nucleotidase (dIMP)
   DIMP C10H12N4O7P + H2O -> Deoxyinosine + Phosphate  (cytosol)
   Rhea 29383, 29384; MetaNetX MNXR102031

79. Nucleoside triphosphate pyrophosphorylase (datp), EC 3.6.1.19, 3.6.1.9
   DATP + H2O -> DAMP + H+ + Diphosphate  (cytosol)
   Genes: CLOINNGCF_964251365_02670
   Rhea 28334, 28335; MetaNetX MNXR97173

80. Ribonucleoside-diphosphate reductase (GDP), EC 1.17.4.1
   GDP + Reduced thioredoxin -> DGDP + H2O + Oxidized thioredoxin  (cytosol)
   Genes: CLOINNGCF_964251365_01120 or CLOINNGCF_964251365_04135 or CLOINNGCF_964251365_09235 or CLOINNGCF_964251365_10935 or CLOINNGCF_964251365_11255 or CLOINNGCF_964251365_14715 or (CLOINNGCF_964251365_04140 and CLOINNGCF_964251365_04145)
   KEGG R02019; MetaNetX MNXR104062

81. Ribonucleoside-diphosphate reductase (UDP), EC 1.17.4.1
   Reduced thioredoxin + UDP -> DUDP + H2O + Oxidized thioredoxin  (cytosol)
   Genes: CLOINNGCF_964251365_01120 or CLOINNGCF_964251365_04135 or CLOINNGCF_964251365_09235 or CLOINNGCF_964251365_10935 or CLOINNGCF_964251365_11255 or CLOINNGCF_964251365_14715 or (CLOINNGCF_964251365_04140 and CLOINNGCF_964251365_04145)
   KEGG R02018; MetaNetX MNXR104066

82. Ribonucleoside triphosphate reductase  ATP, EC 1.17.4.2
   ATP + Reduced thioredoxin -> DATP + H2O + Oxidized thioredoxin  (cytosol)
   Genes: CLOINNGCF_964251365_01120 or CLOINNGCF_964251365_07365 or CLOINNGCF_964251365_09235 or CLOINNGCF_964251365_14820
   KEGG R02014; MetaNetX MNXR104070

83. Ribonucleoside triphosphate reductase  GTP, EC 1.17.4.2
   GTP + Reduced thioredoxin -> DGTP + H2O + Oxidized thioredoxin  (cytosol)
   Genes: CLOINNGCF_964251365_01120 or CLOINNGCF_964251365_07365 or CLOINNGCF_964251365_09235 or CLOINNGCF_964251365_14820
   KEGG R02020; MetaNetX MNXR104073

84. Xanthosine hydrolase, EC 3.2.2.1
   H2O + Xanthosine -> D-Ribose + Xanthine  (cytosol)
   Genes: CLOINNGCF_964251365_17900
   Rhea 27994, 27995; KEGG R02143; MetaNetX MNXR105245

85. DTMP kinase, EC 2.7.4.12, 2.7.4.13, 2.7.4.9
   ATP + DTMP <-> ADP + DTDP  (cytosol)
   Genes: CLOINNGCF_964251365_07405
   Rhea 13517, 13518; KEGG R02094; MetaNetX MNXR97804

86. Nucleoside-diphosphate kinase (ATP:dTDP), EC 2.7.4.6
   ATP + DTDP <-> ADP + DTTP  (cytosol)
   Genes: CLOINNGCF_964251365_16895
   Rhea 27682, 27683; KEGG R02093; MetaNetX MNXR101937

87. Nucleoside triphosphate pyrophosphorylase (dttp), EC 3.6.1.19, 3.6.1.9
   DTTP + H2O -> DTMP + H+ + Diphosphate  (cytosol)
   Genes: CLOINNGCF_964251365_02670 or CLOINNGCF_964251365_16265
   Rhea 28534, 28535; KEGG R11323; MetaNetX MNXR97809

88. 5'-nucleotidase (dTMP), EC 3.1.3.35, 3.1.3.5, 3.1.3.89
   DTMP + H2O -> Phosphate + Thymidine  (cytosol)
   Genes: CLOINNGCF_964251365_04780
   Rhea 11080, 11081; KEGG R01569; MetaNetX MNXR102035

89. Thymidine kinase (ATP:thymidine), EC 2.7.1.145, 2.7.1.21
   ATP + Thymidine -> ADP + DTMP + H+  (cytosol)
   Genes: CLOINNGCF_964251365_02790
   Rhea 19129, 19130; KEGG R01567; MetaNetX MNXR104885

Subsystem: Nucleotide Salvage Pathway